A KEGG organism pathway
Organism: Sphingomonas sp. AAP5 (Prokaryotes > Bacteria > Alphaproteobacteria > Sphingomonas)
Genes are placed on KEGG's reference pathway by orthology. The organism may not use every step.

## Reaction sequence 1
1) Sulfate => Adenylyl sulfate. ATP + Sulfate <=> Diphosphate + Adenylyl sulfate (R00529, EC 2.7.7.4). Catalysed by bifunctional enzyme CysN/CysC: cysN (E2E30_08840); sulfate adenylyltransferase subunit 2: cysD (E2E30_08835).
2) Adenylyl sulfate => 3'-Phosphoadenylyl sulfate. ATP + Adenylyl sulfate <=> ADP + 3'-Phosphoadenylyl sulfate (R00509, EC 2.7.1.25). Catalysed by bifunctional enzyme CysN/CysC: cysN.
3) 3'-Phosphoadenylyl sulfate => Sulfite. Thioredoxin + 3'-Phosphoadenylyl sulfate <=> Thioredoxin disulfide + Sulfite + Adenosine 3',5'-bisphosphate (R02021, EC 1.8.4.8). Catalysed by phosphoadenosine phosphosulfate reductase: E2E30_11170.
4) Sulfite => Hydrogen sulfide. Hydrogen sulfide + 3 NADP+ + 3 H2O <=> Sulfite + 3 NADPH + 3 H+ (R00858, EC 1.8.1.2). Catalysed by sulfite reductase (NADPH) hemoprotein beta-component: E2E30_11160.

## Further reactions
- Thiosulfate => Sulfate. Thiosulfate + 5 H2O + 8 Ferricytochrome c <=> 2 Sulfate + 8 Ferrocytochrome c + 10 H+ (R10151). Catalysed by sulfur-oxidizing protein SoxY: E2E30_04495.
- Hydrogen sulfide => L-Cysteine. O-Acetyl-L-serine + Hydrogen sulfide <=> L-Cysteine + Acetate (R00897, EC 2.5.1.47). Catalysed by cysteine synthase: cysK (E2E30_08740), E2E30_11790.

The pathway described above: Sulfur cycle - Sphingomonas sp. AAP5
KEGG pathway saap01320
Class: Pathway map

Sulfur is one of the six most common chemical elements CHNOPS that constitute living organisms. This map shows a biogeochemical cycle of sulfur compounds and how different microorganisms are responsible for chemical transformations under different environments including atmospheric, hydrospheric and lithospheric environments. Details of chemical reactions and responsible enzymes are shown in map00920 for Sulfur metabolism. Here chemical transformations are represented by KEGG modules, including sulfur reduction from elemental sulfur to hydrogen sulfide by sulfur-reducing bacteria and archaea, sulfide oxidation from hydrogen sulfide to elemental sulfur by sulfur-oxidizing phototrophs, sulfur oxidataion from thiosulfate to sulfate by sulfur-oxidizing chemotrophs, dissimilatory sulfate reduction by sulfate-reducing bacteria and archaea, and assimilatory sulfate reduction by both prokaryotes and eukaryotes excluding animals.

## Modules complete in this genome
- Cysteine biosynthesis, serine => cysteine (M00021)
